Organism: Homo sapiens
Category: Metabolic

Reactions:
1. NADH + Dihydroxyacetone phosphate + Hydrogen Ion => NAD + Glycerol 3-phosphate; enzyme: Glycerol-3-phosphate dehydrogenase [NAD(+)], cytoplasmic (GPD1)
2. Anteisoheneicosanoyl-CoA + Glycerol 3-phosphate => Coenzyme A + LPA(a-21:0/0:0); enzyme: Glycerol-3-phosphate acyltransferase 1, mitochondrial (GPAM)
3. Isotridecanoyl-CoA + LPA(a-21:0/0:0) => Coenzyme A + PA(a-21:0/i-13:0); enzyme: 1-acyl-sn-glycerol-3-phosphate acyltransferase alpha (AGPAT1)
4. Water + PA(a-21:0/i-13:0) => DG(a-21:0/i-13:0/0:0) + Phosphate; enzyme: Phosphatidate phosphatase LPIN1 (LPIN1)
5. DG(a-21:0/i-13:0/0:0) + Octanoyl-CoA => Coenzyme A + TG(a-21:0/i-13:0/8:0); enzyme: Diacylglycerol O-acyltransferase 1 (DGAT1)

Linked pathways:
Glycolysis via Dihydroxyacetone phosphate

Proteins:
Glycerol-3-phosphate acyltransferase 1, mitochondrial (GPAM, Q9HCL2); Glycerol-3-phosphate dehydrogenase [NAD(+)], cytoplasmic (GPD1, P21695); 1-acyl-sn-glycerol-3-phosphate acyltransferase alpha (AGPAT1, Q99943); Diacylglycerol O-acyltransferase 1 (DGAT1, O75907); Phosphatidate phosphatase LPIN1 (LPIN1, Q14693)

Metabolites:
Anteisoheneicosanoyl-CoA; Coenzyme A; DG(a-21:0/i-13:0/0:0); Dihydroxyacetone phosphate; Glycerol 3-phosphate; Hydrogen Ion; Isotridecanoyl-CoA; LPA(a-21:0/0:0); NAD; NADH; Octanoyl-CoA; PA(a-21:0/i-13:0); Phosphate; TG(a-21:0/i-13:0/8:0); Water

Summary:
A triglyceride (TG, triacylglycerol, TAG, or triacylglyceride) is an ester derived from glycerol and three fatty acids. Triglycerides are the main constituents of body fat in humans and other animals, as well as vegetable fat. They are also present in the blood to enable the bidirectional transference of adipose fat and blood glucose from the liver, and are a major component of human skin oils. (Wikipedia) De novo biosynthesis of triglycerides is also known as the phosphatidic acid pathway, and it is mainly associated with the liver and adipose tissue. All membrane-localized enzymes are coloured dark green in the image. First, dihydroxyacetone phosphate (or glycerone phosphate) from glycolysis is used by the cytosolic enzyme glycerol-3-phosphate dehydrogenase [NAD(+)] to synthesize sn-glycerol 3-phosphate. Second, the mitochondrial outer membrane enzyme glycerol-3-phosphate acyltransferase esterifies an acyl-group to the sn-1 position of sn-glycerol 3-phosphate to form 1-acyl-sn-glycerol 3-phosphate (lysophosphatidic acid or LPA). The next three steps are localized to the endoplasmic reticulum membrane. The enzyme 1-acyl-sn-glycerol-3-phosphate acyltransferase converts LPA into phosphatidic acid (1,2-diacyl-sn-glycerol 3-phosphate) by esterifying an acyl-group to the sn-2 position of the glycerol backbone. Next, magnesium-dependent phosphatidate phosphatase catalyzes the conversion of phosphatidic acid into diacylglycerol. Last, the enzyme diacylglycerol O-acyltransferase synthesizes triacylglycerol from diacylglycerol and a fatty acyl-CoA.

References:
PMID 18238778, PMID 21873652, PMID 16214399, PMID 8944226, PMID 24549054, PMID 7772607, PMID 14702039, PMID 17974005

Pathway: De Novo Triacylglycerol Biosynthesis TG(a-21:0/i-13:0/8:0) (SMP0038428, PW039332)